Lactobacillus rhamnosus R0011 (Tjmoutinho/Lactobacillus): Butanoate metabolism
Organism: Lacticaseibacillus rhamnosus R0011
3 reactions and 3 genes.
The model file names no subsystems; reactions are grouped by the subsystem or pathway that their identifiers have in BiGG, VMH, KEGG or MetaCyc, so a group may be only a fragment of its pathway.

- ACTN <=> (S)-Acetoin in the cytosol. (R)-Acetoin racemase (EC 5.1.2.4), encoded by 880592_._5_._peg_._757.
- NADH + H+ + Butanal <=> NAD + n-Butanol in the cytosol. rxn02527 (EC 1.1.1.-), encoded by 880592_._5_._peg_._2614.
- ATP + CoA + Acetoacetate => PPi + AMP + H+ + Acetoacetyl-CoA in the cytosol. Acetoacetate:CoA ligase (AMP-forming) (EC 6.2.1.16), encoded by 880592_._5_._peg_._2308.

Genes: 880592_._5_._peg_._757, 880592_._5_._peg_._2614, 880592_._5_._peg_._2308